Aliivibrio_sp_S50_bc45_testmultiplegenomes (TheMEMOLab/SalmonMicrobialGenomeAtlas_SMGA): Transport, extracellular (part 1 of 2)
Organism: an organism or community that the file does not name
124 reactions and 203 genes.

1. Acetaldehyde Reversible Transport
   Acetaldehyde [extracellular space] ⇌ Acetaldehyde [cytosol]

2. N-Acetyl-D-glucosamine transport via PEP:Pyr PTS
   N-acetyl-D-glucosamine [extracellular space] + Phosphoenolpyruvate [cytosol] → N-acetyl-D-glucosamine 6-phosphate(2-) [cytosol] + Pyruvate [cytosol]
   Genes: Aliivibrio_sp._S50_bc45__testmultiplegenomes.RAST.CDS.2617 or Aliivibrio_sp._S50_bc45__testmultiplegenomes.RAST.CDS.3688

3. Acetate Reversible Transport via Proton Symport
   Acetate [extracellular space] + H+ [extracellular space] ⇌ Acetate [cytosol] + H+ [cytosol]
   Genes: Aliivibrio_sp._S50_bc45__testmultiplegenomes.RAST.CDS.1710

4. Adenosylcobalamin transport via ABC system
   Adenosylcobalamin [extracellular space] + ATP [cytosol] + H2O [cytosol] → Adenosylcobalamin [cytosol] + ADP [cytosol] + H+ [cytosol] + phosphate [cytosol]
   Genes: Aliivibrio_sp._S50_bc45__testmultiplegenomes.RAST.CDS.3936

5. D-alanyl-D-alanine (DalaDala) transport via ABC system
   D-Alanyl-D-alanine [extracellular space] + ATP [cytosol] + H2O [cytosol] → ADP [cytosol] + D-Alanyl-D-alanine [cytosol] + H+ [cytosol] + phosphate [cytosol]
   Genes: Aliivibrio_sp._S50_bc45__testmultiplegenomes.RAST.CDS.478 or Aliivibrio_sp._S50_bc45__testmultiplegenomes.RAST.CDS.481 or Aliivibrio_sp._S50_bc45__testmultiplegenomes.RAST.CDS.482

6. L-alanine transport in via proton symport
   L-alanine [extracellular space] + H+ [extracellular space] → L-alanine [cytosol] + H+ [cytosol]
   Genes: Aliivibrio_sp._S50_bc45__testmultiplegenomes.RAST.CDS.46 or Aliivibrio_sp._S50_bc45__testmultiplegenomes.RAST.CDS.2741

7. Alanine-Sodium symporter
   L-alanine [extracellular space] + Sodium [extracellular space] ⇌ L-alanine [cytosol] + Sodium [cytosol]
   Genes: Aliivibrio_sp._S50_bc45__testmultiplegenomes.RAST.CDS.2741 or Aliivibrio_sp._S50_bc45__testmultiplegenomes.RAST.CDS.46

8. arbutin transport via PEP:Pyr PTS
   Arbutin [extracellular space] + Phosphoenolpyruvate [cytosol] → Arbutin 6-phosphate [cytosol] + Pyruvate [cytosol]
   Genes: Aliivibrio_sp._S50_bc45__testmultiplegenomes.RAST.CDS.2617 or Aliivibrio_sp._S50_bc45__testmultiplegenomes.RAST.CDS.3688

9. L-arginine transport via ABC system, EC 3.6.3.21
   L-arginine [extracellular space] + ATP [cytosol] + H2O [cytosol] → ADP [cytosol] + L-arginine [cytosol] + H+ [cytosol] + phosphate [cytosol]
   Genes: Aliivibrio_sp._S50_bc45__testmultiplegenomes.RAST.CDS.2287 or Aliivibrio_sp._S50_bc45__testmultiplegenomes.RAST.CDS.2285

10. Y+Lat2 Utilized Transport
   L-arginine [extracellular space] + Ornithine [cytosol] ⇌ L-arginine [cytosol] + Ornithine [extracellular space]
   Genes: Aliivibrio_sp._S50_bc45__testmultiplegenomes.RAST.CDS.2621

11. ornithine transport via ABC system, EC 3.6.3.21
   ATP [cytosol] + H2O [cytosol] + Ornithine [extracellular space] → ADP [cytosol] + H+ [cytosol] + Ornithine [cytosol] + phosphate [cytosol]
   Genes: Aliivibrio_sp._S50_bc45__testmultiplegenomes.RAST.CDS.2286 or Aliivibrio_sp._S50_bc45__testmultiplegenomes.RAST.CDS.2287 or Aliivibrio_sp._S50_bc45__testmultiplegenomes.RAST.CDS.2285 or Aliivibrio_sp._S50_bc45__testmultiplegenomes.RAST.CDS.2284

12. putrescine/ornithine antiporter
   Ornithine [cytosol] + Putrescine [extracellular space] ⇌ Ornithine [extracellular space] + Putrescine [cytosol]
   Genes: Aliivibrio_sp._S50_bc45__testmultiplegenomes.RAST.CDS.3922

13. L-asparate transport via proton symport (3 H)
   L-aspartate [extracellular space] + 3 H+ [extracellular space] → L-aspartate [cytosol] + 3 H+ [cytosol]
   Genes: (Aliivibrio_sp._S50_bc45__testmultiplegenomes.RAST.CDS.1113 or Aliivibrio_sp._S50_bc45__testmultiplegenomes.RAST.CDS.2747) or Aliivibrio_sp._S50_bc45__testmultiplegenomes.RAST.CDS.313

14. Biotin Reversible Transport via Proton Symport
   Biotin [extracellular space] + H+ [extracellular space] ⇌ Biotin [cytosol] + H+ [cytosol]

15. Calcium transport via proton antiport, irreversible
   calcium(2+) [extracellular space] + H+ [cytosol] → calcium(2+) [cytosol] + H+ [extracellular space]
   Genes: Aliivibrio_sp._S50_bc45__testmultiplegenomes.RAST.CDS.131

16. Cob(1)alamin transport via ABC system, EC 3.6.3.33
   ATP [cytosol] + Cob(I)alamin [extracellular space] + H2O [cytosol] → ADP [cytosol] + Cob(I)alamin [cytosol] + H+ [cytosol] + phosphate [cytosol]
   Genes: Aliivibrio_sp._S50_bc45__testmultiplegenomes.RAST.CDS.396 or Aliivibrio_sp._S50_bc45__testmultiplegenomes.RAST.CDS.3936

17. cadmium transport out via ABC system, EC 3.6.3.3, 3.6.3.46
   ATP [cytosol] + Cadmium [cytosol] + H2O [cytosol] → ADP [cytosol] + Cadmium [extracellular space] + H+ [cytosol] + phosphate [cytosol]
   Genes: Aliivibrio_sp._S50_bc45__testmultiplegenomes.RAST.CDS.1324 or Aliivibrio_sp._S50_bc45__testmultiplegenomes.RAST.CDS.2173

18. cellobiose transport via PEPPyr PTS
   cellobiose [extracellular space] + Phosphoenolpyruvate [cytosol] → 6-Phospho-beta-D-glucosyl-(1,4)-D-glucose [cytosol] + Pyruvate [cytosol]
   Genes: Aliivibrio_sp._S50_bc45__testmultiplegenomes.RAST.CDS.1830 or Aliivibrio_sp._S50_bc45__testmultiplegenomes.RAST.CDS.1829

19. L-cysteinylglycine transport via ABC system
   ATP [cytosol] + L-cysteinylglycine [extracellular space] + H2O [cytosol] → ADP [cytosol] + L-cysteinylglycine [cytosol] + H+ [cytosol] + phosphate [cytosol]
   Genes: Aliivibrio_sp._S50_bc45__testmultiplegenomes.RAST.CDS.478 or Aliivibrio_sp._S50_bc45__testmultiplegenomes.RAST.CDS.481 or Aliivibrio_sp._S50_bc45__testmultiplegenomes.RAST.CDS.482

20. choline transport via proton symport, reversible
   Choline [extracellular space] + H+ [extracellular space] ⇌ Choline [cytosol] + H+ [cytosol]
   Genes: (Aliivibrio_sp._S50_bc45__testmultiplegenomes.RAST.CDS.477 or Aliivibrio_sp._S50_bc45__testmultiplegenomes.RAST.CDS.1687 or Aliivibrio_sp._S50_bc45__testmultiplegenomes.RAST.CDS.3229) or (Aliivibrio_sp._S50_bc45__testmultiplegenomes.RAST.CDS.2007 or Aliivibrio_sp._S50_bc45__testmultiplegenomes.RAST.CDS.1221 or Aliivibrio_sp._S50_bc45__testmultiplegenomes.RAST.CDS.1679)

21. Chitobiose transport via ABC system
   ATP [cytosol] + N,N-diacetylchitobiose [extracellular space] + H2O [cytosol] → ADP [cytosol] + N,N-diacetylchitobiose [cytosol] + H+ [cytosol] + phosphate [cytosol]
   Genes: (Aliivibrio_sp._S50_bc45__testmultiplegenomes.RAST.CDS.2528 or Aliivibrio_sp._S50_bc45__testmultiplegenomes.RAST.CDS.972) or (Aliivibrio_sp._S50_bc45__testmultiplegenomes.RAST.CDS.2524 or Aliivibrio_sp._S50_bc45__testmultiplegenomes.RAST.CDS.976) or (Aliivibrio_sp._S50_bc45__testmultiplegenomes.RAST.CDS.2525 or Aliivibrio_sp._S50_bc45__testmultiplegenomes.RAST.CDS.975) or (Aliivibrio_sp._S50_bc45__testmultiplegenomes.RAST.CDS.2527 or Aliivibrio_sp._S50_bc45__testmultiplegenomes.RAST.CDS.973) or (Aliivibrio_sp._S50_bc45__testmultiplegenomes.RAST.CDS.974 or Aliivibrio_sp._S50_bc45__testmultiplegenomes.RAST.CDS.2526)

22. Chloride/proton antiport
   2 Chloride [extracellular space] + H+ [cytosol] ⇌ 2 Chloride [cytosol] + H+ [extracellular space]
   Genes: Aliivibrio_sp._S50_bc45__testmultiplegenomes.RAST.CDS.2506

23. CO2 Transporter via Diffusion
   CO2 [extracellular space] ⇌ CO2 [cytosol]

24. cobalt transport out via proton antiporter
   Co2+ [extracellular space] + H+ [cytosol] ⇌ Co2+ [cytosol] + H+ [extracellular space]

25. cytosine transport in via proton symport
   cytosine [extracellular space] + H+ [extracellular space] → cytosine [cytosol] + H+ [cytosol]
   Genes: Aliivibrio_sp._S50_bc45__testmultiplegenomes.RAST.CDS.1060

26. D-Alanine Transport via Proton Symport
   D-alanine [extracellular space] + H+ [extracellular space] ⇌ D-alanine [cytosol] + H+ [cytosol]
   Genes: Aliivibrio_sp._S50_bc45__testmultiplegenomes.RAST.CDS.46 or Aliivibrio_sp._S50_bc45__testmultiplegenomes.RAST.CDS.2741

27. deoxycytidine transport in via proton symport reversible
   Deoxycytidine [extracellular space] + H+ [extracellular space] ⇌ Deoxycytidine [cytosol] + H+ [cytosol]
   Genes: Aliivibrio_sp._S50_bc45__testmultiplegenomes.RAST.CDS.2748 or Aliivibrio_sp._S50_bc45__testmultiplegenomes.RAST.CDS.1029 or Aliivibrio_sp._S50_bc45__testmultiplegenomes.RAST.CDS.1919 or Aliivibrio_sp._S50_bc45__testmultiplegenomes.RAST.CDS.1650

28. D-Lactate Transport via Proton Symport
   H+ [extracellular space] + D-lactate [extracellular space] ⇌ H+ [cytosol] + D-lactate [cytosol]

29. ethanol reversible transport via proton symport
   Ethanol [extracellular space] + H+ [extracellular space] ⇌ Ethanol [cytosol] + H+ [cytosol]

30. Fucose 1-phosphate transport via phosphate antiport
   L-Fucose 1-phosphate [extracellular space] + 2 phosphate [cytosol] ⇌ L-Fucose 1-phosphate [cytosol] + 2 phosphate [extracellular space]
   Genes: Aliivibrio_sp._S50_bc45__testmultiplegenomes.RAST.CDS.3630

31. Transport of Iron (Fe2+)
   Fe2+ [extracellular space] → Fe2+ [cytosol]
   Genes: Aliivibrio_sp._S50_bc45__testmultiplegenomes.RAST.CDS.1376 or Aliivibrio_sp._S50_bc45__testmultiplegenomes.RAST.CDS.1377

32. iron (III) transport via ABC system, EC 3.6.3.30
   ATP [cytosol] + Fe3+ [extracellular space] + H2O [cytosol] → ADP [cytosol] + Fe3+ [cytosol] + H+ [cytosol] + phosphate [cytosol]

33. D-fructose transport via PEP:Pyr PTS
   D-Fructose [extracellular space] + Phosphoenolpyruvate [cytosol] → D-Fructose 1-phosphate [cytosol] + Pyruvate [cytosol]
   Genes: (Aliivibrio_sp._S50_bc45__testmultiplegenomes.RAST.CDS.4175 or Aliivibrio_sp._S50_bc45__testmultiplegenomes.RAST.CDS.3452) or (Aliivibrio_sp._S50_bc45__testmultiplegenomes.RAST.CDS.3691 and (Aliivibrio_sp._S50_bc45__testmultiplegenomes.RAST.CDS.3688 or Aliivibrio_sp._S50_bc45__testmultiplegenomes.RAST.CDS.2617)) or Aliivibrio_sp._S50_bc45__testmultiplegenomes.RAST.CDS.3452 or (Aliivibrio_sp._S50_bc45__testmultiplegenomes.RAST.CDS.4125 or Aliivibrio_sp._S50_bc45__testmultiplegenomes.RAST.CDS.3450 or Aliivibrio_sp._S50_bc45__testmultiplegenomes.RAST.CDS.4175) or (Aliivibrio_sp._S50_bc45__testmultiplegenomes.RAST.CDS.4175 or Aliivibrio_sp._S50_bc45__testmultiplegenomes.RAST.CDS.4125 or Aliivibrio_sp._S50_bc45__testmultiplegenomes.RAST.CDS.3450)

34. fumarate reversible transport via symport
   Fumarate [extracellular space] + H+ [extracellular space] ⇌ Fumarate [cytosol] + H+ [cytosol]
   Genes: (Aliivibrio_sp._S50_bc45__testmultiplegenomes.RAST.CDS.2747 or Aliivibrio_sp._S50_bc45__testmultiplegenomes.RAST.CDS.1113) or Aliivibrio_sp._S50_bc45__testmultiplegenomes.RAST.CDS.313

35. Glucose-6-phosphate transport via phosphate antiport
   D-Glucose 6-phosphate [extracellular space] + 2 phosphate [cytosol] → D-Glucose 6-phosphate [cytosol] + 2 phosphate [extracellular space]
   Genes: Aliivibrio_sp._S50_bc45__testmultiplegenomes.RAST.CDS.3630

36. Galactitol transport via PEP:Pyr PTS
   galactitol [extracellular space] + Phosphoenolpyruvate [cytosol] → Galactitol 1-phosphate [cytosol] + Pyruvate [cytosol]
   Genes: Aliivibrio_sp._S50_bc45__testmultiplegenomes.RAST.CDS.2617 or Aliivibrio_sp._S50_bc45__testmultiplegenomes.RAST.CDS.3688

37. D-Galactose Transport via Proton Symport
   D-Galactose [extracellular space] + 2 H+ [extracellular space] ⇌ D-Galactose [cytosol] + 2 H+ [cytosol]
   Genes: Aliivibrio_sp._S50_bc45__testmultiplegenomes.RAST.CDS.3687

38. D-glucosamine transport via PEP:Pyr PTS
   D-Glucosamine [extracellular space] + Phosphoenolpyruvate [cytosol] → D-Glucosamine 6-phosphate [cytosol] + Pyruvate [cytosol]
   Genes: Aliivibrio_sp._S50_bc45__testmultiplegenomes.RAST.CDS.2617 or Aliivibrio_sp._S50_bc45__testmultiplegenomes.RAST.CDS.3688

39. Glycoaldehydye reversible transport
   glycolaldehyde [extracellular space] ⇌ glycolaldehyde [cytosol]

40. D-glucose transport via PEP:Pyr PTS
   D-glucose [extracellular space] + Phosphoenolpyruvate [cytosol] → D-Glucose 6-phosphate [cytosol] + Pyruvate [cytosol]
   Genes: (Aliivibrio_sp._S50_bc45__testmultiplegenomes.RAST.CDS.2617 or Aliivibrio_sp._S50_bc45__testmultiplegenomes.RAST.CDS.3688) or Aliivibrio_sp._S50_bc45__testmultiplegenomes.RAST.CDS.1850 or Aliivibrio_sp._S50_bc45__testmultiplegenomes.RAST.CDS.2618 or (Aliivibrio_sp._S50_bc45__testmultiplegenomes.RAST.CDS.3260 or Aliivibrio_sp._S50_bc45__testmultiplegenomes.RAST.CDS.2436) or (Aliivibrio_sp._S50_bc45__testmultiplegenomes.RAST.CDS.3336 or Aliivibrio_sp._S50_bc45__testmultiplegenomes.RAST.CDS.4018) or Aliivibrio_sp._S50_bc45__testmultiplegenomes.RAST.CDS.2616 or (Aliivibrio_sp._S50_bc45__testmultiplegenomes.RAST.CDS.2436 or Aliivibrio_sp._S50_bc45__testmultiplegenomes.RAST.CDS.3260) or Aliivibrio_sp._S50_bc45__testmultiplegenomes.RAST.CDS.1850

41. D-glucose transport in via proton symport
   D-glucose [extracellular space] + H+ [extracellular space] → D-glucose [cytosol] + H+ [cytosol]
   Genes: Aliivibrio_sp._S50_bc45__testmultiplegenomes.RAST.CDS.3687

42. L-glutamate transport via proton symport, reversible
   L-glutamate [extracellular space] + H+ [extracellular space] ⇌ L-glutamate [cytosol] + H+ [cytosol]
   Genes: Aliivibrio_sp._S50_bc45__testmultiplegenomes.RAST.CDS.1715 or Aliivibrio_sp._S50_bc45__testmultiplegenomes.RAST.CDS.1582

43. Glycine betaine transport via ABC system
   ATP [cytosol] + glycine betaine [extracellular space] + H2O [cytosol] → ADP [cytosol] + glycine betaine [cytosol] + H+ [cytosol] + phosphate [cytosol]
   Genes: (Aliivibrio_sp._S50_bc45__testmultiplegenomes.RAST.CDS.3551 or Aliivibrio_sp._S50_bc45__testmultiplegenomes.RAST.CDS.3836) or Aliivibrio_sp._S50_bc45__testmultiplegenomes.RAST.CDS.3549 or Aliivibrio_sp._S50_bc45__testmultiplegenomes.RAST.CDS.3550

44. Glycine betaine transport via proton symport, reversible
   glycine betaine [extracellular space] + H+ [extracellular space] ⇌ glycine betaine [cytosol] + H+ [cytosol]
   Genes: Aliivibrio_sp._S50_bc45__testmultiplegenomes.RAST.CDS.1221 or Aliivibrio_sp._S50_bc45__testmultiplegenomes.RAST.CDS.1679 or Aliivibrio_sp._S50_bc45__testmultiplegenomes.RAST.CDS.2007

45. glycerol-3-phosphate transport in via proton symport irreversible
   Glycerol 3-phosphate [extracellular space] + H+ [extracellular space] → Glycerol 3-phosphate [cytosol] + H+ [cytosol]
   Genes: Aliivibrio_sp._S50_bc45__testmultiplegenomes.RAST.CDS.2140

46. Gly-Cys ABC transporter
   ATP [cytosol] + Gly-Cys [extracellular space] + H2O [cytosol] → ADP [cytosol] + Gly-Cys [cytosol] + H+ [cytosol] + phosphate [cytosol]
   Genes: Aliivibrio_sp._S50_bc45__testmultiplegenomes.RAST.CDS.2294 or (Aliivibrio_sp._S50_bc45__testmultiplegenomes.RAST.CDS.2293 or Aliivibrio_sp._S50_bc45__testmultiplegenomes.RAST.CDS.3820 or Aliivibrio_sp._S50_bc45__testmultiplegenomes.RAST.CDS.3467)

47. Glycerol Transport via Channel
   Glycerol [cytosol] ⇌ Glycerol [extracellular space]
   Genes: Aliivibrio_sp._S50_bc45__testmultiplegenomes.RAST.CDS.3985

48. H2O Transport via Diffusion
   H2O [extracellular space] ⇌ H2O [cytosol]
   Genes: Aliivibrio_sp._S50_bc45__testmultiplegenomes.RAST.CDS.2104

49. Hexadecanoate transport via proton symport
   H+ [extracellular space] + Hexadecanoate (n-C16:0) [extracellular space] → H+ [cytosol] + Hexadecanoate (n-C16:0) [cytosol]
   Genes: Aliivibrio_sp._S50_bc45__testmultiplegenomes.RAST.CDS.2521 or Aliivibrio_sp._S50_bc45__testmultiplegenomes.RAST.CDS.2522 or Aliivibrio_sp._S50_bc45__testmultiplegenomes.RAST.CDS.4116

50. Heme transport via ABC system, EC 3.6.3.41
   ATP [cytosol] + H2O [cytosol] + Protoheme [extracellular space] → ADP [cytosol] + H+ [cytosol] + Protoheme [cytosol] + phosphate [cytosol]
   Genes: Aliivibrio_sp._S50_bc45__testmultiplegenomes.RAST.CDS.2540 or Aliivibrio_sp._S50_bc45__testmultiplegenomes.RAST.CDS.2539 or Aliivibrio_sp._S50_bc45__testmultiplegenomes.RAST.CDS.2541 or Aliivibrio_sp._S50_bc45__testmultiplegenomes.RAST.CDS.2538

51. Mercury (Hg+2) ABC transporter
   ATP [cytosol] + H2O [cytosol] + Hg2+ [cytosol] → ADP [cytosol] + H+ [cytosol] + Hg2+ [extracellular space] + phosphate [cytosol]
   Genes: Aliivibrio_sp._S50_bc45__testmultiplegenomes.RAST.CDS.2173 or Aliivibrio_sp._S50_bc45__testmultiplegenomes.RAST.CDS.1324

52. L-histidine transport via ABC system, EC 3.6.3.21
   ATP [cytosol] + H2O [cytosol] + L-histidine [extracellular space] → ADP [cytosol] + H+ [cytosol] + L-histidine [cytosol] + phosphate [cytosol]
   Genes: Aliivibrio_sp._S50_bc45__testmultiplegenomes.RAST.CDS.2286 or Aliivibrio_sp._S50_bc45__testmultiplegenomes.RAST.CDS.2284

53. Hypoxanthine Transport
   Hypoxanthine [extracellular space] ⇌ Hypoxanthine [cytosol]
   Genes: Aliivibrio_sp._S50_bc45__testmultiplegenomes.RAST.CDS.3565

54. L-isoleucine reversible transport via proton symport
   H+ [extracellular space] + L-isoleucine [extracellular space] ⇌ H+ [cytosol] + L-isoleucine [cytosol]

55. Indole transport via proton symport, reversible
   H+ [extracellular space] + Indole [extracellular space] ⇌ H+ [cytosol] + Indole [cytosol]

56. L-leucine reversible transport via proton symport
   H+ [extracellular space] + L-leucine [extracellular space] ⇌ H+ [cytosol] + L-leucine [cytosol]

57. maltohexaose transport via ABC system
   ATP [cytosol] + H2O [cytosol] + Maltohexaose [extracellular space] → ADP [cytosol] + H+ [cytosol] + Maltohexaose [cytosol] + phosphate [cytosol]
   Genes: (Aliivibrio_sp._S50_bc45__testmultiplegenomes.RAST.CDS.3253 or Aliivibrio_sp._S50_bc45__testmultiplegenomes.RAST.CDS.225) or (Aliivibrio_sp._S50_bc45__testmultiplegenomes.RAST.CDS.3594 or Aliivibrio_sp._S50_bc45__testmultiplegenomes.RAST.CDS.3250 or Aliivibrio_sp._S50_bc45__testmultiplegenomes.RAST.CDS.3510 or Aliivibrio_sp._S50_bc45__testmultiplegenomes.RAST.CDS.3290)

58. Maltotriose transport via ABC system, EC 3.6.3
   ATP [cytosol] + H2O [cytosol] + maltotriose [extracellular space] → ADP [cytosol] + H+ [cytosol] + maltotriose [cytosol] + phosphate [cytosol]
   Genes: (Aliivibrio_sp._S50_bc45__testmultiplegenomes.RAST.CDS.225 or Aliivibrio_sp._S50_bc45__testmultiplegenomes.RAST.CDS.3253) or (Aliivibrio_sp._S50_bc45__testmultiplegenomes.RAST.CDS.3290 or Aliivibrio_sp._S50_bc45__testmultiplegenomes.RAST.CDS.3510 or Aliivibrio_sp._S50_bc45__testmultiplegenomes.RAST.CDS.3594 or Aliivibrio_sp._S50_bc45__testmultiplegenomes.RAST.CDS.3250)

59. maltose transport via ABC system, EC 3.6.3.19
   ATP [cytosol] + H2O [cytosol] + Maltose [extracellular space] → ADP [cytosol] + H+ [cytosol] + Maltose [cytosol] + phosphate [cytosol]
   Genes: (Aliivibrio_sp._S50_bc45__testmultiplegenomes.RAST.CDS.1859 or Aliivibrio_sp._S50_bc45__testmultiplegenomes.RAST.CDS.3957 or Aliivibrio_sp._S50_bc45__testmultiplegenomes.RAST.CDS.3254 or Aliivibrio_sp._S50_bc45__testmultiplegenomes.RAST.CDS.3589 or Aliivibrio_sp._S50_bc45__testmultiplegenomes.RAST.CDS.3289 or Aliivibrio_sp._S50_bc45__testmultiplegenomes.RAST.CDS.3507) or Aliivibrio_sp._S50_bc45__testmultiplegenomes.RAST.CDS.3779 or (Aliivibrio_sp._S50_bc45__testmultiplegenomes.RAST.CDS.3253 or Aliivibrio_sp._S50_bc45__testmultiplegenomes.RAST.CDS.225) or (Aliivibrio_sp._S50_bc45__testmultiplegenomes.RAST.CDS.3288 or Aliivibrio_sp._S50_bc45__testmultiplegenomes.RAST.CDS.3252 or Aliivibrio_sp._S50_bc45__testmultiplegenomes.RAST.CDS.3588 or Aliivibrio_sp._S50_bc45__testmultiplegenomes.RAST.CDS.3508) or Aliivibrio_sp._S50_bc45__testmultiplegenomes.RAST.CDS.3780 or (Aliivibrio_sp._S50_bc45__testmultiplegenomes.RAST.CDS.3250 or Aliivibrio_sp._S50_bc45__testmultiplegenomes.RAST.CDS.3594 or Aliivibrio_sp._S50_bc45__testmultiplegenomes.RAST.CDS.3510 or Aliivibrio_sp._S50_bc45__testmultiplegenomes.RAST.CDS.3290) or (Aliivibrio_sp._S50_bc45__testmultiplegenomes.RAST.CDS.3509 or Aliivibrio_sp._S50_bc45__testmultiplegenomes.RAST.CDS.3286 or Aliivibrio_sp._S50_bc45__testmultiplegenomes.RAST.CDS.3251 or Aliivibrio_sp._S50_bc45__testmultiplegenomes.RAST.CDS.3587 or Aliivibrio_sp._S50_bc45__testmultiplegenomes.RAST.CDS.3287)

60. maltose transport via PEP:Pyr PTS
   Maltose [extracellular space] + Phosphoenolpyruvate [cytosol] → Maltose 6-phosphate [cytosol] + Pyruvate [cytosol]
   Genes: (Aliivibrio_sp._S50_bc45__testmultiplegenomes.RAST.CDS.225 or Aliivibrio_sp._S50_bc45__testmultiplegenomes.RAST.CDS.3253) or (Aliivibrio_sp._S50_bc45__testmultiplegenomes.RAST.CDS.3688 or Aliivibrio_sp._S50_bc45__testmultiplegenomes.RAST.CDS.2617) or Aliivibrio_sp._S50_bc45__testmultiplegenomes.RAST.CDS.1850 or Aliivibrio_sp._S50_bc45__testmultiplegenomes.RAST.CDS.1850

61. L-malate reversible transport via proton symport
   H+ [extracellular space] + L-malate [extracellular space] ⇌ H+ [cytosol] + L-malate [cytosol]
   Genes: (Aliivibrio_sp._S50_bc45__testmultiplegenomes.RAST.CDS.2747 or Aliivibrio_sp._S50_bc45__testmultiplegenomes.RAST.CDS.1113) or Aliivibrio_sp._S50_bc45__testmultiplegenomes.RAST.CDS.313

62. Mannose-6-phosphate transport via phosphate antiport
   D-Mannose 6-phosphate [extracellular space] + 2 phosphate [cytosol] → D-Mannose 6-phosphate [cytosol] + 2 phosphate [extracellular space]
   Genes: Aliivibrio_sp._S50_bc45__testmultiplegenomes.RAST.CDS.3630